Glutathione metabolism in Agathobacter rectalis ATCC 33656
Subsystem of 515619.6 (emmamglass/PATHGENN), a genome-scale metabolic model of Agathobacter rectalis ATCC 33656. It holds 5 reactions and 5 genes.
The model file names no subsystems; reactions are grouped by the subsystem or pathway that their identifiers have in BiGG, VMH, KEGG or MetaCyc, so a group may be only a fragment of its pathway.
Gene identifiers with a prefix, such as cov:EKO29_19455, appear to be sequence matches in KEGG and can belong to other species.

1. Cytosol Aminopeptidase (rxn31689_c), EC 3.4.11.1, 3.4.11.2, 3.4.11.23
   R-S-Cysteinylglycine + H2O <-> Glycine + R-S-Alanine  (cytosol)
   Genes: cov:EKO29_19455 or ere:EUBREC_0889

2. L-cysteinylglycine dipeptidase (rxn32991_c), EC 3.4.11.1, 3.4.11.2, 3.4.11.23
   Cys-Gly + H2O <-> L-Cysteine + Glycine  (cytosol)
   Genes: cov:EKO29_19455 or ere:EUBREC_0889

3. GLUTATHIONE PEROXIDASE 6 (rxn33349_c), EC 1.11.1.9
   H2O2 + 2 GSH -> 2 H2O + Oxidized glutathione  (cytosol)
   Genes: apm:HIMB5_00006620

4. S-adenosylmethioninamine:cadaverine 3-aminopropyltransferase (rxn12049_c), EC 2.5.1.16
   Cadaverine + S-Adenosylmethioninamine <-> Aminopropylcadaverine + H+ + 5-Methylthioadenosine  (cytosol)
   Genes: ere:EUBREC_3344

5. Isocitrate Dehydrogenase (Nadp+) (rxn33806_c), EC 1.1.1.42
   NADP + Isocitrate -> NADPH + CO2 + 2-Oxoglutarate  (cytosol)
   Genes: ere:EUBREC_1968